AGORA2 Streptococcus agalactiae GB00911: Fatty acid synthesis
Organism: Streptococcus agalactiae GB00911
120 reactions and 9 genes.

1. 10-methyl-undecanoyl-ACPmalonyl-[acyl-carrier-protein] C-acyltransferase (decarboxylating), EC 2.3.1.41
   10-methyl-undecanoyl-ACP + proton + Malonyl-[acyl-carrier protein] -> 12-methyl-3-oxo-tridecanoyl-ACP + acyl carrier protein + Carbon dioxide  (cytosol)
   Genes: (SAG0356_RS111675 or SAG0356_RS117870) and SAG0356_RS117845
   MetaNetX MNXR47572

2. 12-methyl-3-oxo-tridecanoyl-ACPNADP+ oxidoreductase, EC 1.1.1.100
   12-methyl-3-oxo-tridecanoyl-ACP + proton + Nicotinamide adenine dinucleotide phosphate - reduced <-> 12-methyl-3-hydroxy-tridecanoyl-ACP + Nicotinamide adenine dinucleotide phosphate  (cytosol)
   Genes: SAG0356_RS111640 or SAG0356_RS117865
   MetaNetX MNXR27700

3. 12-methyl-tridecanoyl-ACPmalonyl-[acyl-carrier-protein] C-acyltransferase (decarboxylating), EC 2.3.1.41
   12-methyl-tridecanoyl-ACP + proton + Malonyl-[acyl-carrier protein] -> 14-methyl-3-oxo-pentadecanoyl-ACP + acyl carrier protein + Carbon dioxide  (cytosol)
   Genes: SAG0356_RS117845 and (SAG0356_RS111675 or SAG0356_RS117870)
   MetaNetX MNXR47573

4. 14-methyl-3-oxo-pentadecanoyl-ACPNADP+ oxidoreductase, EC 1.1.1.100
   14-methyl-3-oxo-pentadecanoyl-ACP + proton + Nicotinamide adenine dinucleotide phosphate - reduced <-> 14-methyl-3-hydroxy-pentadecanoyl-ACP + Nicotinamide adenine dinucleotide phosphate  (cytosol)
   Genes: SAG0356_RS111640 or SAG0356_RS117865
   MetaNetX MNXR27704

5. 2-methylpropionyl-ACPmalonyl-[acyl-carrier-protein] C-acyltransferase (decarboxylating), EC 2.3.1.41
   2-methylpropionyl-ACP,isobutyryl-ACP + proton + Malonyl-[acyl-carrier protein] -> 4-methyl-3-oxo-pentanoyl-ACP + acyl carrier protein + Carbon dioxide  (cytosol)
   Genes: (SAG0356_RS111675 or SAG0356_RS117870) and SAG0356_RS117845
   MetaNetX MNXR47568

6. 4-methyl-3-oxo-pentanoyl-ACPNADP+ oxidoreductase, EC 1.1.1.100
   4-methyl-3-oxo-pentanoyl-ACP + proton + Nicotinamide adenine dinucleotide phosphate - reduced <-> 4-methyl-3-hydroxy-pentanoyl-ACP + Nicotinamide adenine dinucleotide phosphate  (cytosol)
   Genes: SAG0356_RS117865 or SAG0356_RS111640
   MetaNetX MNXR27684

7. 3-methylbutanoyl-ACPmalonyl-[acyl-carrier-protein] C-acyltransferase (decarboxylating), EC 2.3.1.41
   3-methylbutanoyl-ACP,isovaleryl-ACP + proton + Malonyl-[acyl-carrier protein] -> 5-methyl-3-oxo-hexanoyl-ACP + acyl carrier protein + Carbon dioxide  (cytosol)
   Genes: (SAG0356_RS111675 or SAG0356_RS117870) and SAG0356_RS117845
   MetaNetX MNXR47561

8. 5-methyl-3-oxo-hexanoyl-ACPNADP+ oxidoreductase, EC 1.1.1.100
   5-methyl-3-oxo-hexanoyl-ACP + proton + Nicotinamide adenine dinucleotide phosphate - reduced <-> 5-methyl-3-hydroxy-hexanoyl-ACP + Nicotinamide adenine dinucleotide phosphate  (cytosol)
   Genes: SAG0356_RS111640 or SAG0356_RS117865
   MetaNetX MNXR27659

9. 5-methyl-3-hydroxy-hexanoyl-ACP hydro-lyase, EC 4.2.1.59
   5-methyl-3-hydroxy-hexanoyl-ACP -> 5-methyl-trans-hex-2-enoyl-ACP + Water  (cytosol)
   MetaNetX MNXR27660

10. 5mthex2eACP[c][e]:nad[c]P+ oxidoreductase (A-specific), EC 1.3.1.10
   5-methyl-trans-hex-2-enoyl-ACP + proton + Nicotinamide adenine dinucleotide phosphate - reduced -> 5-methyl-hexanoyl-ACP + Nicotinamide adenine dinucleotide phosphate  (cytosol)
   MetaNetX MNXR27661

11. 5-methyl-hexanoyl-ACPmalonyl-[acyl-carrier-protein] C-acyltransferase (decarboxylating), EC 2.3.1.41
   5-methyl-hexanoyl-ACP + proton + Malonyl-[acyl-carrier protein] -> 7-methyl-3-oxo-octanoyl-ACP + acyl carrier protein + Carbon dioxide  (cytosol)
   Genes: SAG0356_RS117845 and (SAG0356_RS117870 or SAG0356_RS111675)
   MetaNetX MNXR47562

12. 7-methyl-3-oxo-octanoyl-ACPNADP+ oxidoreductase, EC 1.1.1.100
   7-methyl-3-oxo-octanoyl-ACP + proton + Nicotinamide adenine dinucleotide phosphate - reduced <-> 7-methyl-3-hydroxy-octanoyl-ACP + Nicotinamide adenine dinucleotide phosphate  (cytosol)
   Genes: SAG0356_RS111640 or SAG0356_RS117865
   MetaNetX MNXR27663

13. 7-methyl-3-hydroxy-octanoyl-ACP hydro-lyase, EC 4.2.1.59
   7-methyl-3-hydroxy-octanoyl-ACP -> 7-methyl-trans-oct-2-enoyl-ACP + Water  (cytosol)
   MetaNetX MNXR27664

14. 7mtoct2eACP[c][e]:nad[c]P+ oxidoreductase (A-specific), EC 1.3.1.10
   7-methyl-trans-oct-2-enoyl-ACP + proton + Nicotinamide adenine dinucleotide phosphate - reduced -> 7-methyl-octanoyl-ACP + Nicotinamide adenine dinucleotide phosphate  (cytosol)
   MetaNetX MNXR27665

15. 7-methyl-octanoyl-ACPmalonyl-[acyl-carrier-protein] C-acyltransferase (decarboxylating), EC 2.3.1.41
   7-methyl-octanoyl-ACP + proton + Malonyl-[acyl-carrier protein] -> 9-methyl-3-oxo-decanoyl-ACP + acyl carrier protein + Carbon dioxide  (cytosol)
   Genes: SAG0356_RS117845 and (SAG0356_RS111675 or SAG0356_RS117870)
   MetaNetX MNXR47563

16. 9-methyl-3-oxo-decanoyl-ACPNADP+ oxidoreductase, EC 1.1.1.100
   9-methyl-3-oxo-decanoyl-ACP + proton + Nicotinamide adenine dinucleotide phosphate - reduced <-> 9-methyl-3-hydroxy-decanoyl-ACP + Nicotinamide adenine dinucleotide phosphate  (cytosol)
   Genes: SAG0356_RS117865 or SAG0356_RS111640
   MetaNetX MNXR27667

17. 9-methyl-3-hydroxy-decanoyl-ACP hydro-lyase, EC 4.2.1.59
   9-methyl-3-hydroxy-decanoyl-ACP -> 9-methyl-trans-dec-2-enoyl-ACP + Water  (cytosol)
   MetaNetX MNXR27668

18. 9mtdec2eACP[c][e]:nad[c]P+ oxidoreductase (A-specific, EC 1.3.1.10
   9-methyl-trans-dec-2-enoyl-ACP + proton + Nicotinamide adenine dinucleotide phosphate - reduced -> 9-methyl-decanoyl-ACP + Nicotinamide adenine dinucleotide phosphate  (cytosol)
   MetaNetX MNXR27669

19. 9-methyl-decanoyl-ACPmalonyl-[acyl-carrier-protein] C-acyltransferase (decarboxylating), EC 2.3.1.41
   9-methyl-decanoyl-ACP + proton + Malonyl-[acyl-carrier protein] -> 11-methyl-3-oxo-dodecanoyl-ACP + acyl carrier protein + Carbon dioxide  (cytosol)
   Genes: (SAG0356_RS117870 or SAG0356_RS111675) and SAG0356_RS117845
   MetaNetX MNXR47564

20. 11-methyl-3-oxo-dodecanoyl-ACPNADP+ oxidoreductase, EC 1.1.1.100
   11-methyl-3-oxo-dodecanoyl-ACP + proton + Nicotinamide adenine dinucleotide phosphate - reduced <-> 11-methyl-3-hydroxy-dodecanoyl-ACP + Nicotinamide adenine dinucleotide phosphate  (cytosol)
   Genes: SAG0356_RS111640 or SAG0356_RS117865
   MetaNetX MNXR27671

21. 11-methyl-3-hydroxy-dodecanoyl-ACP hydro-lyase, EC 4.2.1.59
   11-methyl-3-hydroxy-dodecanoyl-ACP -> 11-methyl-trans-dodec-2-enoyl-ACP + Water  (cytosol)
   MetaNetX MNXR27672

22. 11mtddec2eACP[c][e]:nad[c]P+ oxidoreductase (A-specific), EC 1.3.1.10
   11-methyl-trans-dodec-2-enoyl-ACP + proton + Nicotinamide adenine dinucleotide phosphate - reduced -> 11-methyl-dodecanoyl-ACP + Nicotinamide adenine dinucleotide phosphate  (cytosol)
   MetaNetX MNXR27673

23. 11-methyl-dodecanoyl-ACPmalonyl-[acyl-carrier-protein] C-acyltransferase (decarboxylating), EC 2.3.1.41
   11-methyl-dodecanoyl-ACP + proton + Malonyl-[acyl-carrier protein] -> 13-methyl-3-oxo-tetra-decanoyl-ACP + acyl carrier protein + Carbon dioxide  (cytosol)
   Genes: SAG0356_RS117845 and (SAG0356_RS111675 or SAG0356_RS117870)
   MetaNetX MNXR47565

24. 13-methyl-3-oxo-tetra-decanoyl-ACPNADP+ oxidoreductase, EC 1.1.1.100
   13-methyl-3-oxo-tetra-decanoyl-ACP + proton + Nicotinamide adenine dinucleotide phosphate - reduced <-> 13-methyl-3-hydroxy-tetra-decanoyl-ACP + Nicotinamide adenine dinucleotide phosphate  (cytosol)
   Genes: SAG0356_RS111640 or SAG0356_RS117865
   MetaNetX MNXR27675

25. 13-methyl-3-hydroxy-tetra-decanoyl-ACP hydro-lyase, EC 4.2.1.59
   13-methyl-3-hydroxy-tetra-decanoyl-ACP -> 13-methyl-trans-tetra-dec-2-enoyl-ACP + Water  (cytosol)
   MetaNetX MNXR27676

26. 13-methyl-trans-tetra-dec-2-enoyl-ACPNAD+ oxidoreductase (A-specific), EC 1.3.1.9
   13-methyl-trans-tetra-dec-2-enoyl-ACP + proton + Nicotinamide adenine dinucleotide - reduced -> 13-methyl-tetra-decanoyl-ACP + Nicotinamide adenine dinucleotide  (cytosol)
   MetaNetX MNXR27717

27. 13-methyl-tetra-decanoyl-ACPmalonyl-[acyl-carrier-protein] C-acyltransferase (decarboxylating), EC 2.3.1.41
   13-methyl-tetra-decanoyl-ACP + proton + Malonyl-[acyl-carrier protein] -> 15-methyl-3-oxo-hexa-decanoyl-ACP + acyl carrier protein + Carbon dioxide  (cytosol)
   Genes: SAG0356_RS117845 and (SAG0356_RS111675 or SAG0356_RS117870)
   MetaNetX MNXR47566

28. 15-methyl-3-oxo-hexa-decanoyl-ACPNADP+ oxidoreductase, EC 1.1.1.100
   15-methyl-3-oxo-hexa-decanoyl-ACP + proton + Nicotinamide adenine dinucleotide phosphate - reduced <-> 15-methyl-3-hydroxy-hexa-decanoyl-ACP + Nicotinamide adenine dinucleotide phosphate  (cytosol)
   Genes: SAG0356_RS111640 or SAG0356_RS117865
   MetaNetX MNXR27679

29. 15-methyl-3-hydroxy-hexa-decanoyl-ACP hydro-lyase, EC 4.2.1.59
   15-methyl-3-hydroxy-hexa-decanoyl-ACP -> 15-methyl-trans-hexa-dec-2-enoyl-ACP + Water  (cytosol)
   MetaNetX MNXR27680

30. 15mtpalm2eACP[c][e]:nad[c]P+ oxidoreductase (A-specific), EC 1.3.1.10
   15-methyl-trans-hexa-dec-2-enoyl-ACP + proton + Nicotinamide adenine dinucleotide phosphate - reduced -> 15-methyl-hexa-decanoyl-ACP + Nicotinamide adenine dinucleotide phosphate  (cytosol)
   MetaNetX MNXR27681

31. 4-methyl-3-oxo-hexanoyl-ACPmalonyl-[acyl-carrier-protein] C-acyltransferase (decarboxylating), EC 2.3.1.41
   2-methylbutanoyl-ACP,2-methylbutyryl-ACP + proton + Malonyl-[acyl-carrier protein] -> 4-methyl-3-oxo-hexanoyl-ACP + acyl carrier protein + Carbon dioxide  (cytosol)
   Genes: SAG0356_RS117845 and (SAG0356_RS117870 or SAG0356_RS111675)
   MetaNetX MNXR47554

32. 4-methyl-3-oxo-hexanoyl-ACPNADP+ oxidoreductase, EC 1.1.1.100
   4-methyl-3-oxo-hexanoyl-ACP + proton + Nicotinamide adenine dinucleotide phosphate - reduced <-> 4-methyl-3-hydroxy-hexanoyl-ACP + Nicotinamide adenine dinucleotide phosphate  (cytosol)
   Genes: SAG0356_RS111640 or SAG0356_RS117865
   MetaNetX MNXR27634

33. 4-methyl-3-hydroxy-hexanoyl-ACP hydro-lyase, EC 4.2.1.59
   4-methyl-3-hydroxy-hexanoyl-ACP -> 4-methyl-trans-hex-2-enoyl-ACP + Water  (cytosol)
   MetaNetX MNXR27635

34. 4mthex2eACP[c][e]:nad[c]P+ oxidoreductase (A-specific), EC 1.3.1.10
   4-methyl-trans-hex-2-enoyl-ACP + proton + Nicotinamide adenine dinucleotide phosphate - reduced -> 4-methyl-hexanoyl-ACP + Nicotinamide adenine dinucleotide phosphate  (cytosol)
   MetaNetX MNXR27636

35. 4-methyl-hexanoyl-ACPmalonyl-[acyl-carrier-protein] C-acyltransferase (decarboxylating), EC 2.3.1.41
   4-methyl-hexanoyl-ACP + proton + Malonyl-[acyl-carrier protein] -> 6-methyl-3-oxo-octanoyl-ACP + acyl carrier protein + Carbon dioxide  (cytosol)
   Genes: SAG0356_RS117845 and (SAG0356_RS111675 or SAG0356_RS117870)
   MetaNetX MNXR47555

36. 6-methyl-3-oxo-octanoyl-ACPNADP+ oxidoreductase, EC 1.1.1.100
   6-methyl-3-oxo-octanoyl-ACP + proton + Nicotinamide adenine dinucleotide phosphate - reduced <-> 6-methyl-3-hydroxy-octanoyl-ACP + Nicotinamide adenine dinucleotide phosphate  (cytosol)
   Genes: SAG0356_RS111640 or SAG0356_RS117865
   MetaNetX MNXR27638

37. 6-methyl-3-hydroxy-octanoyl-ACP hydro-lyase, EC 4.2.1.59
   6-methyl-3-hydroxy-octanoyl-ACP -> 6-methyl-trans-oct-2-enoyl-ACP + Water  (cytosol)
   MetaNetX MNXR27639

38. 6mtoct2eACP[c][e]:nad[c]P+ oxidoreductase (A-specific), EC 1.3.1.10
   6-methyl-trans-oct-2-enoyl-ACP + proton + Nicotinamide adenine dinucleotide phosphate - reduced -> 6-methyl-octanoyl-ACP + Nicotinamide adenine dinucleotide phosphate  (cytosol)
   MetaNetX MNXR27640

39. 6-methyl-octanoyl-ACPmalonyl-[acyl-carrier-protein] C-acyltransferase (decarboxylating), EC 2.3.1.41
   6-methyl-octanoyl-ACP + proton + Malonyl-[acyl-carrier protein] -> 8-methyl-3-oxo-decanoyl-ACP + acyl carrier protein + Carbon dioxide  (cytosol)
   Genes: SAG0356_RS117845 and (SAG0356_RS111675 or SAG0356_RS117870)
   MetaNetX MNXR47556

40. 8-methyl-3-oxo-decanoyl-ACPNADP+ oxidoreductase, EC 1.1.1.100
   8-methyl-3-oxo-decanoyl-ACP + proton + Nicotinamide adenine dinucleotide phosphate - reduced <-> 8-methyl-3-hydroxy-decanoyl-ACP + Nicotinamide adenine dinucleotide phosphate  (cytosol)
   Genes: SAG0356_RS111640 or SAG0356_RS117865
   MetaNetX MNXR27642

41. 8-methyl-3-hydroxy-decanoyl-ACP hydro-lyase, EC 4.2.1.59
   8-methyl-3-hydroxy-decanoyl-ACP -> 8-methyl-trans-dec-2-enoyl-ACP + Water  (cytosol)
   MetaNetX MNXR27643

42. 8mtdec2eACP[c][e]:nad[c]P+ oxidoreductase (A-specific), EC 1.3.1.10
   8-methyl-trans-dec-2-enoyl-ACP + proton + Nicotinamide adenine dinucleotide phosphate - reduced -> 8-methyl-decanoyl-ACP + Nicotinamide adenine dinucleotide phosphate  (cytosol)
   MetaNetX MNXR27644

43. 8-methyl-decanoyl-ACPmalonyl-[acyl-carrier-protein] C-acyltransferase (decarboxylating), EC 2.3.1.41
   8-methyl-decanoyl-ACP + proton + Malonyl-[acyl-carrier protein] -> 10-methyl-3-oxo-dodecanoyl-ACP + acyl carrier protein + Carbon dioxide  (cytosol)
   Genes: (SAG0356_RS117870 or SAG0356_RS111675) and SAG0356_RS117845
   MetaNetX MNXR47557

44. 10-methyl-3-oxo-dodecanoyl-ACPNADP+ oxidoreductase, EC 1.1.1.100
   10-methyl-3-oxo-dodecanoyl-ACP + proton + Nicotinamide adenine dinucleotide phosphate - reduced <-> 10-methyl-3-hydroxy-dodecanoyl-ACP + Nicotinamide adenine dinucleotide phosphate  (cytosol)
   Genes: SAG0356_RS117865 or SAG0356_RS111640
   MetaNetX MNXR27646

45. 10-methyl-3-hydroxy-dodecanoyl-ACP hydro-lyase, EC 4.2.1.59
   10-methyl-3-hydroxy-dodecanoyl-ACP -> 10-methyl-trans-dodec-2-enoyl-ACP + Water  (cytosol)
   MetaNetX MNXR27647

46. 10mtddec2eACP[c][e]:nad[c]P+ oxidoreductase (A-specific), EC 1.3.1.10
   10-methyl-trans-dodec-2-enoyl-ACP + proton + Nicotinamide adenine dinucleotide phosphate - reduced -> 10-methyl-dodecanoyl-ACP + Nicotinamide adenine dinucleotide phosphate  (cytosol)
   MetaNetX MNXR27648

47. 10-methyl-dodecanoyl-ACPmalonyl-[acyl-carrier-protein] C-acyltransferase (decarboxylating), EC 2.3.1.41
   10-methyl-dodecanoyl-ACP + proton + Malonyl-[acyl-carrier protein] -> 12-methyl-3-oxo-tetra-decanoyl-ACP + acyl carrier protein + Carbon dioxide  (cytosol)
   Genes: SAG0356_RS117845 and (SAG0356_RS117870 or SAG0356_RS111675)
   MetaNetX MNXR47558

48. 12-methyl-3-oxo-tetra-decanoyl-ACPNADP+ oxidoreductase, EC 1.1.1.100
   12-methyl-3-oxo-tetra-decanoyl-ACP + proton + Nicotinamide adenine dinucleotide phosphate - reduced <-> 12-methyl-3-hydroxy-tetra-decanoyl-ACP + Nicotinamide adenine dinucleotide phosphate  (cytosol)
   Genes: SAG0356_RS117865 or SAG0356_RS111640
   MetaNetX MNXR27650

49. 12-methyl-3-hydroxy-tetra-decanoyl-ACP hydro-lyase, EC 4.2.1.59
   12-methyl-3-hydroxy-tetra-decanoyl-ACP -> 12-methyl-trans-tetra-dec-2-enoyl-ACP + Water  (cytosol)
   MetaNetX MNXR27651

50. 12mtmrs2eACP[c][e]:nad[c]P+ oxidoreductase (A-specific), EC 1.3.1.10
   12-methyl-trans-tetra-dec-2-enoyl-ACP + proton + Nicotinamide adenine dinucleotide phosphate - reduced -> 12-methyl-tetra-decanoyl-ACP + Nicotinamide adenine dinucleotide phosphate  (cytosol)
   MetaNetX MNXR27652

51. 12-methyl-tetra-decanoyl-ACPmalonyl-[acyl-carrier-protein] C-acyltransferase (decarboxylating), EC 2.3.1.41
   12-methyl-tetra-decanoyl-ACP + proton + Malonyl-[acyl-carrier protein] -> 14-methyl-3-oxo-hexa-decanoyl-ACP + acyl carrier protein + Carbon dioxide  (cytosol)
   Genes: (SAG0356_RS111675 or SAG0356_RS117870) and SAG0356_RS117845
   MetaNetX MNXR47559

52. 14-methyl-3-oxo-hexa-decanoyl-ACPNADP+ oxidoreductase, EC 1.1.1.100
   14-methyl-3-oxo-hexa-decanoyl-ACP + proton + Nicotinamide adenine dinucleotide phosphate - reduced <-> 14-methyl-3-hydroxy-hexa-decanoyl-ACP + Nicotinamide adenine dinucleotide phosphate  (cytosol)
   Genes: SAG0356_RS117865 or SAG0356_RS111640
   MetaNetX MNXR27654

53. 14-methyl-3-hydroxy-hexa-decanoyl-ACP hydro-lyase, EC 4.2.1.59
   14-methyl-3-hydroxy-hexa-decanoyl-ACP -> 14-methyl-trans-hexa-dec-2-enoyl-ACP + Water  (cytosol)
   MetaNetX MNXR27655

54. 14mtpalm2eACP[c][e]:nad[c]P+ oxidoreductase (A-specific), EC 1.3.1.10
   14-methyl-trans-hexa-dec-2-enoyl-ACP + proton + Nicotinamide adenine dinucleotide phosphate - reduced -> 14-methyl-hexa-decanoyl-ACP + Nicotinamide adenine dinucleotide phosphate  (cytosol)
   MetaNetX MNXR27656

55. 4-methyl-pentanoyl-ACPmalonyl-[acyl-carrier-protein] C-acyltransferase (decarboxylating), EC 2.3.1.41
   4-methyl-pentanoyl-ACP + proton + Malonyl-[acyl-carrier protein] -> 6-methyl-3-oxo-heptanoyl-ACP + acyl carrier protein + Carbon dioxide  (cytosol)
   Genes: SAG0356_RS117845 and (SAG0356_RS111675 or SAG0356_RS117870)
   MetaNetX MNXR47569

56. 6-methyl-3-oxo-heptanoyl-ACPNADP+ oxidoreductase, EC 1.1.1.100
   6-methyl-3-oxo-heptanoyl-ACP + proton + Nicotinamide adenine dinucleotide phosphate - reduced <-> 6-methyl-3-hydroxy-heptanoyl-ACP + Nicotinamide adenine dinucleotide phosphate  (cytosol)
   Genes: SAG0356_RS117865 or SAG0356_RS111640
   MetaNetX MNXR27688

57. 6-methyl-heptanoyl-ACPmalonyl-[acyl-carrier-protein] C-acyltransferase (decarboxylating), EC 2.3.1.41
   6-methyl-heptanoyl-ACP + proton + Malonyl-[acyl-carrier protein] -> 8-methyl-3-oxo-nonanoyl-ACP + acyl carrier protein + Carbon dioxide  (cytosol)
   Genes: (SAG0356_RS117870 or SAG0356_RS111675) and SAG0356_RS117845
   MetaNetX MNXR47570

58. 8-methyl-3-oxo-nonanoyl-ACPNADP+ oxidoreductase, EC 1.1.1.100
   8-methyl-3-oxo-nonanoyl-ACP + proton + Nicotinamide adenine dinucleotide phosphate - reduced <-> 8-methyl-3-hydroxy-nonanoyl-ACP + Nicotinamide adenine dinucleotide phosphate  (cytosol)
   Genes: SAG0356_RS111640 or SAG0356_RS117865
   MetaNetX MNXR27692

59. 8-methyl-nonanoyl-ACPmalonyl-[acyl-carrier-protein] C-acyltransferase (decarboxylating), EC 2.3.1.41
   8-methyl-nonanoyl-ACP + proton + Malonyl-[acyl-carrier protein] -> 10-methyl-3-oxo-undecanoyl-ACP + acyl carrier protein + Carbon dioxide  (cytosol)
   Genes: (SAG0356_RS117870 or SAG0356_RS111675) and SAG0356_RS117845
   MetaNetX MNXR47571

60. 10-methyl-3-oxo-undecanoyl-ACPNADP+ oxidoreductase, EC 1.1.1.100
   10-methyl-3-oxo-undecanoyl-ACP + proton + Nicotinamide adenine dinucleotide phosphate - reduced <-> 10-methyl-3-hydroxy-undecanoyl-ACP + Nicotinamide adenine dinucleotide phosphate  (cytosol)
   Genes: SAG0356_RS117865 or SAG0356_RS111640
   MetaNetX MNXR27696

61. 3-hydroxyacyl-CoA dehydratase (3-hydroxyisobutyryl-CoA), EC 4.2.1.17
   2-Methylprop-2-enoyl-CoA + Water -> (S)-3-Hydroxyisobutyryl-CoA  (cytosol)
   Genes: WP_000667365.1
   MetaNetX MNXR32870

62. 2-Methylprop-2-enoyl-CoA (2-Methylbut-2-enoyl-CoA), EC 4.2.1.17
   2-methylcrotonoyl-CoA(4-) + Water <-> (2S,3S)-3-hydroxy-2-methylbutanoyl-CoA(4-)  (cytosol)
   Genes: WP_000667365.1
   MetaNetX MNXR1873

63. 3-hydroxyacyl-CoA dehydrogenase (2-Methylacetoacetyl-CoA), EC 1.1.1.35
   (2S,3S)-3-hydroxy-2-methylbutanoyl-CoA(4-) + Nicotinamide adenine dinucleotide <-> 2-methylacetoacetyl-CoA(4-) + proton + Nicotinamide adenine dinucleotide - reduced  (cytosol)
   Genes: (SAG0356_RS116965 and unknown gene) or SAG0356_RS116965
   MetaNetX MNXR2909

64. Fatty-Acid- Coenzyme A Ligase (Tetradecanoate), EC 6.2.1.3
   ATP + Coenzyme A + tetradecanoate (n-C14:0) -> AMP + Diphosphate + Tetradecanoyl-CoA (n-C14:0CoA)  (cytosol)
   Genes: SAG0356_RS110845 or WP_000894037.1

65. C160 Fatty Acid Activation, EC 6.2.1.3
   ATP + Coenzyme A + Hexadecanoate (n-C16:0) -> AMP + Palmitoyl-CoA (n-C16:0CoA) + Diphosphate  (cytosol)
   Genes: WP_000894037.1 or SAG0356_RS110845

66. Fatty-Acid- Coenzyme A Ligase (Hexadecenoate)
   ATP + Coenzyme A + Hexadecenoate (n-C16:1) <-> AMP + Hexadecenoyl-CoA (n-C16:1CoA) + Diphosphate  (cytosol)
   Genes: SAG0356_RS110845 or WP_000894037.1
   MetaNetX MNXR99156

67. C180 Fatty Acid Activation, EC 6.2.1.3
   ATP + Coenzyme A + octadecanoate (n-C18:0) -> AMP + Diphosphate + Stearoyl-CoA (n-C18:0CoA)  (cytosol)
   Genes: SAG0356_RS110845 or WP_000894037.1

68. C181 Fatty Acid Activation, EC 6.2.1.3
   ATP + Coenzyme A + octadecenoate (n-C18:1) -> AMP + Octadecenoyl-CoA (n-C18:1CoA) + Diphosphate  (cytosol)
   Genes: SAG0356_RS110845 or WP_000894037.1

69. fatty-acid--CoA ligase (ANTEISO15), EC 6.2.1.3
   ATP + Coenzyme A + Fatty acid (Anteiso-C15:0) <-> fa4coa,Anteiso-C15:0 CoA Anteisopentadecanoyl-CoA + AMP + Diphosphate  (cytosol)
   Genes: WP_000894037.1 or SAG0356_RS110845
   MetaNetX MNXR27602

70. fatty-acid--CoA ligase (ANTEISO17), EC 6.2.1.3
   ATP + Coenzyme A + Fatty acid (Anteiso-C17:0) <-> fa12coa,Anteiso-C17:0 CoA Anteisoheptadecanoyl-CoA + AMP + Diphosphate  (cytosol)
   Genes: WP_000894037.1 or SAG0356_RS110845
   MetaNetX MNXR27605

71. fatty-acid--CoA ligase (ISO14), EC 6.2.1.3
   ATP + Coenzyme A + Fatty acid (Iso-C14:0) <-> AMP + fa1coa,Iso-C14:0 CoA Isotetradecanoyl-CoA + Diphosphate  (cytosol)
   Genes: SAG0356_RS110845 or WP_000894037.1
   MetaNetX MNXR27601

72. fatty-acid--CoA ligase (ISO15), EC 6.2.1.3
   ATP + Coenzyme A + Fatty acid (Iso-C15:0) <-> AMP + fa3coa,Iso-C15:0 CoA Isopentadecanoyl-CoA + Diphosphate  (cytosol)
   Genes: WP_000894037.1 or SAG0356_RS110845
   MetaNetX MNXR27603

73. fatty-acid--CoA ligase (ISO16), EC 6.2.1.3
   ATP + Coenzyme A + Fatty acid (iso-C16:0) <-> AMP + fa6coa,Iso-C16:0 CoA Isohexadecanoyl-CoA + Diphosphate  (cytosol)
   Genes: WP_000894037.1 or SAG0356_RS110845
   MetaNetX MNXR27604

74. fatty-acid--CoA ligase (ISO17), EC 6.2.1.3
   ATP + Coenzyme A + Fatty acid (Iso-C17:0) <-> AMP + fa11coa, Iso-C17:0 CoA Isoheptadecanoyl-CoA + Diphosphate  (cytosol)
   Genes: SAG0356_RS110845 or WP_000894037.1
   MetaNetX MNXR27606

75. 3-hydroxyacyl-CoA dehydrogenase (acetoacetyl-CoA), EC 1.1.1.35
   Acetoacetyl-CoA + proton + Nicotinamide adenine dinucleotide - reduced <-> (S)-3-hydroxybutanoyl-CoA(4-) + Nicotinamide adenine dinucleotide  (cytosol)
   Genes: (SAG0356_RS116965 and unknown gene) or SAG0356_RS116965
   MetaNetX MNXR2899

76. 3-hydroxyacyl-CoA dehydratase (3-hydroxybutanoyl-CoA), EC 4.2.1.17
   (S)-3-hydroxybutanoyl-CoA(4-) <-> crotonoyl-CoA(4-) + Water  (cytosol)
   Genes: WP_000667365.1
   MetaNetX MNXR1863

77. 3-hydroxyacyl-CoA dehydrogenase (3-oxohexanoyl-CoA), EC 1.1.1.35
   3-Oxohexanoyl-CoA + proton + Nicotinamide adenine dinucleotide - reduced <-> (S)-3-Hydroxyhexanoyl-CoA + Nicotinamide adenine dinucleotide  (cytosol)
   Genes: (unknown gene and SAG0356_RS116965) or SAG0356_RS116965
   MetaNetX MNXR2901

78. 3-hydroxyacyl-CoA dehydrogenase (3-oxooctanoyl-CoA), EC 1.1.1.35
   3-Oxooctanoyl-CoA + proton + Nicotinamide adenine dinucleotide - reduced <-> (S)-3-Hydroxyoctanoyl-CoA + Nicotinamide adenine dinucleotide  (cytosol)
   Genes: (unknown gene and SAG0356_RS116965) or SAG0356_RS116965
   MetaNetX MNXR2902

79. 3-hydroxyacyl-CoA dehydratase (3-hydroxyoctanoyl-CoA), EC 4.2.1.17
   (S)-3-Hydroxyoctanoyl-CoA <-> Water + trans-Oct-2-enoyl-CoA  (cytosol)
   Genes: WP_000667365.1
   MetaNetX MNXR1867

80. 3-hydroxyacyl-CoA dehydrogenase (3-oxodecanoyl-CoA), EC 1.1.1.35
   3-Oxodecanoyl-CoA + proton + Nicotinamide adenine dinucleotide - reduced <-> (S)-3-Hydroxydecanoyl-CoA + Nicotinamide adenine dinucleotide  (cytosol)
   Genes: (unknown gene and SAG0356_RS116965) or SAG0356_RS116965
   MetaNetX MNXR2903

81. 3-hydroxyacyl-CoA dehydratase (3-hydroxydecanoyl-CoA), EC 4.2.1.17
   (S)-3-Hydroxydecanoyl-CoA <-> trans-Dec-2-enoyl-CoA + Water  (cytosol)
   Genes: WP_000667365.1
   MetaNetX MNXR1868

82. 3-hydroxyacyl-CoA dehydrogenase (3-oxododecanoyl-CoA), EC 1.1.1.35
   3-Oxododecanoyl-CoA + proton + Nicotinamide adenine dinucleotide - reduced <-> (S)-3-Hydroxydodecanoyl-CoA + Nicotinamide adenine dinucleotide  (cytosol)
   Genes: (unknown gene and SAG0356_RS116965) or SAG0356_RS116965
   MetaNetX MNXR2904

83. 3-hydroxyacyl-CoA dehydratase (3-hydroxydodecanoyl-CoA), EC 4.2.1.17
   (S)-3-Hydroxydodecanoyl-CoA <-> trans-Dodec-2-enoyl-CoA + Water  (cytosol)
   Genes: WP_000667365.1
   MetaNetX MNXR1869

84. 3-hydroxyacyl-CoA dehydrogenase (3-oxotetradecanoyl-CoA), EC 1.1.1.35
   3-Oxotetradecanoyl-CoA + proton + Nicotinamide adenine dinucleotide - reduced <-> (S)-3-Hydroxytetradecanoyl-CoA + Nicotinamide adenine dinucleotide  (cytosol)
   Genes: (unknown gene and SAG0356_RS116965) or SAG0356_RS116965
   MetaNetX MNXR2905

85. 3-hydroxyacyl-CoA dehydratase (3-hydroxytetradecanoyl-CoA), EC 4.2.1.17
   (S)-3-Hydroxytetradecanoyl-CoA <-> Water + trans-Tetradec-2-enoyl-CoA  (cytosol)
   Genes: WP_000667365.1
   MetaNetX MNXR1870

86. 3-hydroxyacyl-CoA dehydrogenase (3-oxohexadecanoyl-CoA), EC 1.1.1.35
   3-oxopalmitoyl-CoA(4-) + proton + Nicotinamide adenine dinucleotide - reduced <-> (S)-3-Hydroxyhexadecanoyl-CoA + Nicotinamide adenine dinucleotide  (cytosol)
   Genes: (SAG0356_RS116965 and unknown gene) or SAG0356_RS116965
   MetaNetX MNXR2906

87. 3-hydroxyacyl-CoA dehydratase (3-hydroxyhexadecanoyl-CoA), EC 4.2.1.17
   (S)-3-Hydroxyhexadecanoyl-CoA <-> Water + trans-Hexadec-2-enoyl-CoA  (cytosol)
   Genes: WP_000667365.1
   MetaNetX MNXR1871

88. 3-hydroxyadipyl-CoA dehydrogenase (NADH), EC 1.1.1.35
   (3S)-3-Hydroxyadipyl-CoA + Nicotinamide adenine dinucleotide -> proton + Nicotinamide adenine dinucleotide - reduced + 3-Oxoadipyl-CoA  (cytosol)
   Genes: (unknown gene and SAG0356_RS116965) or SAG0356_RS116965
   MetaNetX MNXR60328

89. beta-ketoacyl-ACP synthase, EC 2.3.1.41
   Acetyl-ACP + proton + Malonyl-[acyl-carrier protein] -> acyl carrier protein + Acetoacetyl-ACP + Carbon dioxide  (cytosol)
   Genes: (SAG0356_RS117870 or SAG0356_RS111675) and SAG0356_RS117845
   MetaNetX MNXR83172

90. 3-oxoacyl-[acyl-carrier-protein] reductase (n-C4:0), EC 1.1.1.100
   Acetoacetyl-ACP + proton + Nicotinamide adenine dinucleotide phosphate - reduced <-> (3R)-3-Hydroxyacyl-[acyl-carrier protein] + Nicotinamide adenine dinucleotide phosphate  (cytosol)
   Genes: SAG0356_RS111640 or SAG0356_RS117865
   MetaNetX MNXR74285

91. 3-hydroxyacyl-[acyl-carrier-protein] dehydratase (n-C4:0), EC 4.2.1.59
   (3R)-3-Hydroxyacyl-[acyl-carrier protein] -> But-2-enoyl-[acyl-carrier protein] + Water  (cytosol)
   MetaNetX MNXR71008

92. enoyl-[acyl-carrier-protein] reductase (NADH) (n-C4:0), EC 1.3.1.9
   But-2-enoyl-[acyl-carrier protein] + proton + Nicotinamide adenine dinucleotide - reduced -> Butyryl-ACP (n-C4:0ACP) + Nicotinamide adenine dinucleotide  (cytosol)

93. 3-oxoacyl-[acyl-carrier-protein] synthase (n-C6:0), EC 2.3.1.41
   Butyryl-ACP (n-C4:0ACP) + proton + Malonyl-[acyl-carrier protein] -> 3-Oxohexanoyl-[acyl-carrier protein] + acyl carrier protein + Carbon dioxide  (cytosol)
   Genes: SAG0356_RS117845 and (SAG0356_RS117870 or SAG0356_RS111675)
   MetaNetX MNXR81385

94. 3-oxoacyl-[acyl-carrier-protein] reductase (n-C6:0), EC 1.1.1.100
   3-Oxohexanoyl-[acyl-carrier protein] + proton + Nicotinamide adenine dinucleotide phosphate - reduced <-> (R)-3-Hydroxyhexanoyl-[acyl-carrier protein] + Nicotinamide adenine dinucleotide phosphate  (cytosol)
   Genes: SAG0356_RS111640 or SAG0356_RS117865
   MetaNetX MNXR68190

95. 3-hydroxyacyl-[acyl-carrier-protein] dehydratase (n-C6:0), EC 4.2.1.59
   (R)-3-Hydroxyhexanoyl-[acyl-carrier protein] -> Water + trans-Hex-2-enoyl-[acyl-carrier protein]  (cytosol)
   MetaNetX MNXR68177

96. enoyl-[acyl-carrier-protein] reductase (NADH) (n-C6:0), EC 1.3.1.9
   proton + Nicotinamide adenine dinucleotide - reduced + trans-Hex-2-enoyl-[acyl-carrier protein] -> Hexanoyl-ACP (n-C6:0ACP) + Nicotinamide adenine dinucleotide  (cytosol)
   MetaNetX MNXR68780

97. 3-oxoacyl-[acyl-carrier-protein] synthase (n-C8:0), EC 2.3.1.41
   proton + Hexanoyl-ACP (n-C6:0ACP) + Malonyl-[acyl-carrier protein] -> 3-Oxooctanoyl-[acyl-carrier protein] + acyl carrier protein + Carbon dioxide  (cytosol)
   Genes: (SAG0356_RS117870 or SAG0356_RS111675) and SAG0356_RS117845
   MetaNetX MNXR81386

98. 3-oxoacyl-[acyl-carrier-protein] reductase (n-C8:0), EC 1.1.1.100
   3-Oxooctanoyl-[acyl-carrier protein] + proton + Nicotinamide adenine dinucleotide phosphate - reduced <-> (R)-3-Hydroxyoctanoyl-[acyl-carrier protein] + Nicotinamide adenine dinucleotide phosphate  (cytosol)
   Genes: SAG0356_RS117865 or SAG0356_RS111640
   MetaNetX MNXR68191

99. 3-hydroxyacyl-[acyl-carrier-protein] dehydratase (n-C8:0), EC 4.2.1.59
   (R)-3-Hydroxyoctanoyl-[acyl-carrier protein] -> Water + trans-Oct-2-enoyl-[acyl-carrier protein]  (cytosol)
   MetaNetX MNXR68178

100. enoyl-[acyl-carrier-protein] reductase (NADH) (n-C8:0), EC 1.3.1.9
   proton + Nicotinamide adenine dinucleotide - reduced + trans-Oct-2-enoyl-[acyl-carrier protein] -> Nicotinamide adenine dinucleotide + Octanoyl-ACP (n-C8:0ACP)  (cytosol)
   MetaNetX MNXR68782

101. 3-oxoacyl-[acyl-carrier-protein] synthase (n-C10:0), EC 2.3.1.41
   proton + Malonyl-[acyl-carrier protein] + Octanoyl-ACP (n-C8:0ACP) -> 3-Oxodecanoyl-[acyl-carrier protein] + acyl carrier protein + Carbon dioxide  (cytosol)
   Genes: (SAG0356_RS117870 or SAG0356_RS111675) and SAG0356_RS117845
   MetaNetX MNXR81380

102. 3-oxoacyl-[acyl-carrier-protein] reductase (n-C10:0), EC 1.1.1.100
   3-Oxodecanoyl-[acyl-carrier protein] + proton + Nicotinamide adenine dinucleotide phosphate - reduced <-> (R)-3-Hydroxydecanoyl-[acyl-carrier protein] + Nicotinamide adenine dinucleotide phosphate  (cytosol)
   Genes: SAG0356_RS117865 or SAG0356_RS111640
   MetaNetX MNXR68183

103. 3-hydroxyacyl-[acyl-carrier-protein] dehydratase (n-C10:0), EC 4.2.1.59
   (R)-3-Hydroxydecanoyl-[acyl-carrier protein] -> Water + trans-Dec-2-enoyl-[acyl-carrier protein]  (cytosol)
   MetaNetX MNXR68167

104. enoyl-[acyl-carrier-protein] reductase (NADH) (n-C10:0), EC 1.3.1.9
   proton + Nicotinamide adenine dinucleotide - reduced + trans-Dec-2-enoyl-[acyl-carrier protein] -> Decanoyl-ACP (n-C10:0ACP) + Nicotinamide adenine dinucleotide  (cytosol)
   MetaNetX MNXR68768

105. 3-oxoacyl-[acyl-carrier-protein] synthase (n-C12:0), EC 2.3.1.41
   Decanoyl-ACP (n-C10:0ACP) + proton + Malonyl-[acyl-carrier protein] -> 3-Oxododecanoyl-[acyl-carrier protein] + acyl carrier protein + Carbon dioxide  (cytosol)
   Genes: SAG0356_RS117845 and (SAG0356_RS117870 or SAG0356_RS111675)
   MetaNetX MNXR81381

106. 3-oxoacyl-[acyl-carrier-protein] reductase (n-C12:0), EC 1.1.1.100
   3-Oxododecanoyl-[acyl-carrier protein] + proton + Nicotinamide adenine dinucleotide phosphate - reduced <-> (R)-3-Hydroxydodecanoyl-[acyl-carrier protein] + Nicotinamide adenine dinucleotide phosphate  (cytosol)
   Genes: SAG0356_RS117865 or SAG0356_RS111640
   MetaNetX MNXR68184

107. 3-hydroxyacyl-[acyl-carrier-protein] dehydratase (n-C12:0), EC 4.2.1.59
   (R)-3-Hydroxydodecanoyl-[acyl-carrier protein] -> Water + trans-Dodec-2-enoyl-[acyl-carrier protein]  (cytosol)
   MetaNetX MNXR68168

108. enoyl-[acyl-carrier-protein] reductase (NADH) (n-C12:0), EC 1.3.1.9
   proton + Nicotinamide adenine dinucleotide - reduced + trans-Dodec-2-enoyl-[acyl-carrier protein] -> Dodecanoyl-ACP (n-C12:0ACP) + Nicotinamide adenine dinucleotide  (cytosol)
   MetaNetX MNXR68770

109. 3-oxoacyl-[acyl-carrier-protein] synthase (n-C14:0), EC 2.3.1.41
   Dodecanoyl-ACP (n-C12:0ACP) + proton + Malonyl-[acyl-carrier protein] -> 3-Oxotetradecanoyl-[acyl-carrier protein] + acyl carrier protein + Carbon dioxide  (cytosol)
   Genes: SAG0356_RS117845 and (SAG0356_RS111675 or SAG0356_RS117870)
   MetaNetX MNXR81382

110. 3-oxoacyl-[acyl-carrier-protein] reductase (n-C14:0), EC 1.1.1.100
   3-Oxotetradecanoyl-[acyl-carrier protein] + proton + Nicotinamide adenine dinucleotide phosphate - reduced <-> (R)-3-Hydroxytetradecanoyl-[acyl-carrier protein] + Nicotinamide adenine dinucleotide phosphate  (cytosol)
   Genes: SAG0356_RS111640 or SAG0356_RS117865
   MetaNetX MNXR68185

111. 3-hydroxyacyl-[acyl-carrier-protein] dehydratase (n-C14:0), EC 4.2.1.59
   (R)-3-Hydroxytetradecanoyl-[acyl-carrier protein] -> Water + trans-Tetradec-2-enoyl-[acyl-carrier protein]  (cytosol)
   MetaNetX MNXR68170

112. enoyl-[acyl-carrier-protein] reductase (NADH) (n-C14:0), EC 1.3.1.9
   proton + Nicotinamide adenine dinucleotide - reduced + trans-Tetradec-2-enoyl-[acyl-carrier protein] -> Myristoyl-ACP (n-C14:0ACP) + Nicotinamide adenine dinucleotide  (cytosol)
   MetaNetX MNXR68773

113. 3-oxoacyl-[acyl-carrier-protein] synthase (n-C16:0), EC 2.3.1.41
   proton + Malonyl-[acyl-carrier protein] + Myristoyl-ACP (n-C14:0ACP) -> 3-Oxohexadecanoyl-[acyl-carrier protein] + acyl carrier protein + Carbon dioxide  (cytosol)
   Genes: SAG0356_RS117845 and (SAG0356_RS111675 or SAG0356_RS117870)
   MetaNetX MNXR81383

114. 3-oxoacyl-[acyl-carrier-protein] reductase (n-C16:0), EC 1.1.1.100
   3-Oxohexadecanoyl-[acyl-carrier protein] + proton + Nicotinamide adenine dinucleotide phosphate - reduced <-> R-3-hydroxypalmitoyl-[acyl-carrier protein] + Nicotinamide adenine dinucleotide phosphate  (cytosol)
   Genes: SAG0356_RS111640 or SAG0356_RS117865
   MetaNetX MNXR68186

115. 3-hydroxyacyl-[acyl-carrier-protein] dehydratase (n-C16:0), EC 4.2.1.59
   R-3-hydroxypalmitoyl-[acyl-carrier protein] -> Water + trans-Hexadec-2-enoyl-[acyl-carrier protein]  (cytosol)
   MetaNetX MNXR68172

116. enoyl-[acyl-carrier-protein] reductase (NADH) (n-C16:0), EC 1.3.1.9
   proton + Nicotinamide adenine dinucleotide - reduced + trans-Hexadec-2-enoyl-[acyl-carrier protein] -> Nicotinamide adenine dinucleotide + Palmitoyl-ACP (n-C16:0ACP)  (cytosol)
   MetaNetX MNXR74372

117. 3-oxoacyl-[acyl-carrier-protein] synthase (n-C18:0), EC 2.3.1.41
   proton + Malonyl-[acyl-carrier protein] + Palmitoyl-ACP (n-C16:0ACP) -> 3-Oxooctadecanoyl-[acyl-carrier protein] + acyl carrier protein + Carbon dioxide  (cytosol)
   Genes: (SAG0356_RS117870 or SAG0356_RS111675) and SAG0356_RS117845
   MetaNetX MNXR79893

118. 3-oxoacyl-[acyl-carrier-protein] reductase (n-C18:0), EC 1.1.1.100
   3-Oxooctadecanoyl-[acyl-carrier protein] + proton + Nicotinamide adenine dinucleotide phosphate - reduced <-> (R)-3-Hydroxyoctadecanoyl-[acyl-carrier protein] + Nicotinamide adenine dinucleotide phosphate  (cytosol)
   Genes: SAG0356_RS117865 or SAG0356_RS111640
   MetaNetX MNXR27735

119. 3-hydroxyacyl-[acyl-carrier-protein] dehydratase (n-C18:0), EC 4.2.1.59
   (R)-3-Hydroxyoctadecanoyl-[acyl-carrier protein] -> Water + trans-octadec-2-enoyl-[acyl-carrier protein]  (cytosol)
   MetaNetX MNXR27736

120. enoyl-[acyl-carrier-protein] reductase (NADH) (n-C18:0), EC 1.3.1.9
   proton + Nicotinamide adenine dinucleotide - reduced + trans-octadec-2-enoyl-[acyl-carrier protein] -> Nicotinamide adenine dinucleotide + Octadecanoyl-ACP (n-C18:0ACP)  (cytosol)
   MetaNetX MNXR27738